One subsystem of 553190.4 (emmamglass/PATHGENN), a genome-scale metabolic model of Gardnerella vaginalis 409-05: 14 reactions and 13 genes.
The model file names no subsystems; reactions are grouped by the subsystem or pathway that their identifiers have in BiGG, VMH, KEGG or MetaCyc, so a group may be only a fragment of its pathway.
The model names genes by KEGG entries, such as gva:HMPREF0424_1230. These are probably homologs, not this organism's own genes.

1. ATP:L-homoserine O-phosphotransferase, EC 2.7.1.39
   L-Homoserine + ATP → ADP + H+ + O-Phospho-L-homoserine  (cytosol)
   Genes: gva:HMPREF0424_1230

2. O-Phospho-L-homoserine phospho-lyase (adding water), EC 4.2.3.1, 4.2.99.2
   O-Phospho-L-homoserine + H2O → L-Threonine + Phosphate  (cytosol)
   Genes: gva:HMPREF0424_1019

3. L-Threonine Acetaldehyde-Lyase (Glycine-Forming), EC 4.1.2.5
   L-Threonine → Glycine + Acetaldehyde  (cytosol)

4. 5,10-Methylenetetrahydrofolate:glycine hydroxymethyltransferase, EC 2.1.2.1
   Tetrahydrofolate + L-Serine ⇌ Glycine + 5-10-Methylenetetrahydrofolate + H2O  (cytosol)
   Genes: emt:CPZ25_004365

5. Aspartate Kinase, EC 2.7.2.4
   L-Aspartate + ATP ⇌ 4-Phospho-L-aspartate + ADP  (cytosol)
   Genes: gvg:HMPREF0421_20042 or blo:BL0493

6. Aspartate-Semialdehyde Dehydrogenase, EC 1.2.1.11
   NADPH + H+ + 4-Phospho-L-aspartate ⇌ NADP + Phosphate + L-Aspartate4-semialdehyde  (cytosol)
   Genes: gva:HMPREF0424_0130 or kci:CKCE_0405

7. Homoserine Dehydrogenase, EC 1.1.1.3
   NAD + L-Homoserine ⇌ L-Aspartate4-semialdehyde + NADH + H+  (cytosol)
   Genes: gva:HMPREF0424_1231

8. Homoserine Dehydrogenase, EC 1.1.1.3
   NADP + L-Homoserine ⇌ NADPH + H+ + L-Aspartate4-semialdehyde  (cytosol)
   Genes: gva:HMPREF0424_1231

9. L-2,4-diaminobutyrate:2-oxoglutarate 4-aminotransferase, EC 2.6.1.-, 2.6.1.76
   L-Glutamate + L-Aspartate4-semialdehyde ⇌ L-2,4-Diaminobutyrate + 2-Oxoglutarate  (cytosol)
   Genes: mmob:F6R98_00885

10. L-O-Phosphoserine phosphohydrolase, EC 3.1.3.3
   phosphoserine + H2O → Phosphate + L-Serine  (cytosol)
   Genes: gva:HMPREF0424_0898

11. L-Serine Ammonia-Lyase, EC 4.2.1.13, 4.3.1.17, 4.3.1.19
   L-Serine → NH3 + Pyruvate  (cytosol)
   Genes: gva:HMPREF0424_0569

12. Tryptophan Synthase, EC 4.2.1.20
   L-Serine + Indoleglycerol phosphate ⇌ H2O + L-Tryptophan + Glyceraldehyde3-phosphate  (cytosol)
   Genes: gva:HMPREF0424_1349

13. L-Serine Hydro-Lyase (Adding Homocysteine; L-Cystathionine-Forming), EC 4.2.1.22
   L-Serine + Homocysteine → H2O + (2R)-2-azaniumyl-4-{[(2R)-2-azaniumyl-2-carboxylatoethyl]sulfanyl}butanoate  (cytosol)

14. Creatine amidinohydrolase, EC 3.5.3.3
   Creatine + H2O → Urea + Sarcosine  (cytosol)
   Genes: bph:Bphy_6284

Subsystem: Glycine, serine and threonine metabolism